Cardiolipin Biosynthesis CL(15:1(9Z)/16:1(11Z)/18:1(9Z)/23:1(11Z)) (SMP0011499, PW012357)

Organism: Saccharomyces cerevisiae
Category: Metabolite Pathway / Metabolic

Summary
The biosynthesis of cardiolipin (CL) begins in the endoplasmic reticulum. Glycerone phosphate interacts with an NADPH resulting in the release of NADP and glycerol 3-phosphate. Glycerol 3-phosphate reacts with glycerol-3-phosphate O-acyltransferase resulting in the release of 1-acyl-sn-glycerol 3-phosphate (lysophosphatidic acid or LysoPA). The resulting compound reacts with an acyl-CoA via lysophosphatidate acyltransferase, resulting in the release of a phosphatidic acid (PA or 1,2-diacyl-sn-glycerol 3-phosphate). Phosphatidic acid is transported to the mitochondrial outer membrane. Once in, it gets transported into the mitochondrial inner membrane. The phosphatidic acid reacts with cytidine triphosphate through a phosphatidate cytidyltransferase resulting in the release of a CDP-diacylglycerol (CDP-DG). The resulting compound reacts with a glycerol 3-phosphate through a CDP-diacylglycerol-glycerol-3-phosphate 3-phosphatidyltransferase resulting in the release of cytidine monophosphate and phosphatidylglycerophosphate (PGP). PGP reacts with phosphatidylglycerophosphatase GEP4 resulting in the release of phosphatidylglycerol (PG). PG reacts with a CDP-DG through a cardiolipin synthase resulting in the release of CL and cytidine monophosphate. Cardiolipin remodelling begins with the removal of an acyl chain to form 1-monolysocardiolipin (1-MLCL) via the lipase Cld1p. This is followed by the enzyme Taz1p transferring an acyl chain from a phospholipid (e.g. phosphatidylcholine) to reform cardiolipin.

Proteins
Glycerol-3-phosphate O-acyltransferase 2 (GPT2, P36148); Glycerol-3-phosphate O-acyltransferase 1 (SCT1, P32784); acyl-CoA:lyso-phospholipid acyltransferase (ALE1, Q08548); Probable 1-acyl-sn-glycerol-3-phosphate acyltransferase (SLC1, P33333); Lipase 4 (TGL4, P36165); Lysophosphatidic acid:oleoyl-CoA acyltransferase 1 (LOA1, Q06508); Lipase 5 (TGL5, Q12043); CDP-diacylglycerol--glycerol-3-phosphate 3-phosphatidyltransferase (PGS1, P25578); Phosphatidate cytidylyltransferase, mitochondrial (TAM41, P53230); Phosphatidylglycerophosphatase GEP4, mitochondrial (GEP4, P38812); Protein UPS1, mitochondrial (UPS1, Q05776); Mitochondrial distribution and morphology protein 34 (MDM34, P53083); Phosphatidate cytidylyltransferase (CDS1, P38221); Mitochondrial distribution and morphology protein 35 (MDM35, O60200); Maintenance of mitochondrial morphology protein 1 (MMM1, P41800); Mitochondrial distribution and morphology protein 10 (MDM10, P18409); Mitochondrial distribution and morphology protein 12 (MDM12, Q92328); Cardiolipin synthase (CMP-forming) (CRD1, Q07560); lipase Cldp1 (CENPK1137D_3078, N1P9W4); transacylase Taz1p (CENPK1137D_1833, N1NWI7)

Metabolites
(2E)-Hexadecenoyl-CoA; 1-MLCL(0:0/16:0/16:0/16:0); 1-palmitoylglycerol 3-phosphate; 2-MLCL(16:0/16:0/16:0/0:0); CDP-DG(15:1(9Z)/16:1(11Z)); CDP-DG(18:1(9Z)/23:1(11Z)); CL(15:1(9Z)/16:1(11Z)/18:1(9Z)/23:1(11Z)); Coenzyme A; Cytidine monophosphate; Cytidine triphosphate; Glycerol 3-phosphate; Glycerone phosphate; Hydrogen Ion; NADP; NADPH; PA(15:1(9Z)/16:1(11Z)); PG(15:1(9Z)/16:1(11Z)); PGP(15:1(9Z)/16:1(11Z)); Palmityl-CoA; Phosphate; Pyrophosphate; Water

Reactions
1. Hydrogen Ion + Glycerone phosphate + NADPH => NADP + Glycerol 3-phosphate
2. (2E)-Hexadecenoyl-CoA + Glycerol 3-phosphate => Coenzyme A + 1-palmitoylglycerol 3-phosphate; enzyme: Glycerol-3-phosphate O-acyltransferase (GPT2, SCT1)
3. Palmityl-CoA + 1-palmitoylglycerol 3-phosphate => Coenzyme A + PA(15:1(9Z)/16:1(11Z)); enzyme: oleoyl-CoA: lysophosphatidate acyltransferase (LOA1, ALE1, TGL4, SLC1, TGL5)
4. Transport: PA(15:1(9Z)/16:1(11Z)) [Mitochondrial Outer Membrane] => PA(15:1(9Z)/16:1(11Z)) [Inner Membrane]; transporter: Ups1/Mdm35p heterodimer (UPS1, MDM35)
5. Transport: PA(15:1(9Z)/16:1(11Z)) [Endoplasmic Reticulum] => PA(15:1(9Z)/16:1(11Z)) [Mitochondrial Outer Membrane]; transporter: ERMES COMPLEX (MMM1, MDM12, MDM10, MDM34)
6. PA(15:1(9Z)/16:1(11Z)) + Cytidine triphosphate + Hydrogen Ion => Pyrophosphate + CDP-DG(15:1(9Z)/16:1(11Z)); enzyme: Phosphatidate cytidylyltransferase (CDS1, TAM41); EC 2.7.7.41
7. Glycerol 3-phosphate + CDP-DG(15:1(9Z)/16:1(11Z)) => Cytidine monophosphate + PGP(15:1(9Z)/16:1(11Z)) + Hydrogen Ion; enzyme: CDP-diacylglycerol--glycerol-3-phosphate 3-phosphatidyltransferase (PGS1); EC 2.7.8.5
8. PGP(15:1(9Z)/16:1(11Z)) + Water => PG(15:1(9Z)/16:1(11Z)) + Phosphate; enzyme: Phosphatidylglycerophosphatase GEP4, mitochondrial (GEP4); EC 3.1.3.27
9. PG(15:1(9Z)/16:1(11Z)) + CDP-DG(18:1(9Z)/23:1(11Z)) => Cytidine monophosphate + Hydrogen Ion + CL(15:1(9Z)/16:1(11Z)/18:1(9Z)/23:1(11Z)); enzyme: Cardiolipin synthase (CMP-forming) (CRD1); EC 2.7.8.41
10. CL(15:1(9Z)/16:1(11Z)/18:1(9Z)/23:1(11Z)) => CL(15:1(9Z)/16:1(11Z)/18:1(9Z)/23:1(11Z)) (the change is not specified)
11. CL(15:1(9Z)/16:1(11Z)/18:1(9Z)/23:1(11Z)) => 1-MLCL(0:0/16:0/16:0/16:0); enzyme: lipase Cldp1 (CENPK1137D_3078)
12. 1-MLCL(0:0/16:0/16:0/16:0) => 2-MLCL(16:0/16:0/16:0/0:0)
13. 2-MLCL(16:0/16:0/16:0/0:0) => 2-MLCL(16:0/16:0/16:0/0:0) (the change is not specified)
14. 2-MLCL(16:0/16:0/16:0/0:0) => CL(15:1(9Z)/16:1(11Z)/18:1(9Z)/23:1(11Z)); enzyme: transacylase Taz1p (CENPK1137D_1833)

References
PMID 8196651, PMID 7961476, PMID 15210723, PMID 7476212, PMID 8789261, PMID 9169874, PMID 11544256, PMID 8196765, PMID 24374639, PMID 7608137, PMID 1332308, PMID 8972579, PMID 8203164